Reactions with no subsystem in Saccharomyces cerevisiae S288C (part 85 of 132)
Subsystem of modelSCE_Insulin (edkerk/pcSecYeastSpecies), a genome-scale metabolic model of Saccharomyces cerevisiae S288C. It holds 21258 reactions and 874 genes.

16840. r_YMR084W_subunit_degradation
   340 H2O + 340 ATP + YMR084W_subunit → 340 H+ + 340 phosphate + 19 L-glutamate + 4 L-methionine + 12 L-alanine + 5 L-glutamine + 340 ADP + 14 L-aspartate + 19 L-glycine + 7 L-arginine + 18 L-asparagine + 18 L-serine + 7 L-cysteine + 10 L-histidine + 17 L-isoleucine + 9 L-proline + 16 L-threonine + 13 L-tyrosine + 29 L-leucine + 19 L-lysine + 10 L-phenylalanine + 17 L-valine  (cytoplasm)

16841. YMR087W_Post_translation_PSTA_sec_RAC_complex
   YMR087W_peptide → YMR087W_translocate_1  (cytoplasm)

16842. YMR087W_Post_translation_PSTA_sec_Ssa1_Ydj1_Snl1_complex
   H2O + ATP + YMR087W_translocate_1 → H+ + phosphate + ADP + YMR087W_translocate_2  (cytoplasm)

16843. YMR087W_Post_translation_PSTA_sec_SEC61SEC63C_complex
   YMR087W_translocate_2 → YMR087W_translocate_3  (cytoplasm)

16844. YMR088C_Post_translation_PSTA_sec_RAC_complex
   YMR088C_peptide → YMR088C_translocate_1  (cytoplasm)

16845. YMR088C_Post_translation_PSTA_sec_Ssa1_Ydj1_Snl1_complex
   H2O + ATP + YMR088C_translocate_1 → H+ + phosphate + ADP + YMR088C_translocate_2  (cytoplasm)

16846. YMR088C_Post_translation_PSTA_sec_SEC61SEC63C_complex
   YMR088C_translocate_2 → YMR088C_translocate_3  (cytoplasm)

16847. YMR088C_ERNG_NG_OSTC_complex ER N-glycosylation (YMR088C_ERNG_NG_sec_OSTC_complex)
   3 Glucose(3)Mannose(9)GlucoseNAc(2)-PP-dolichol + YMR088C → 3 dolichyl phosphate + YMR088C_G3M9  (endoplasmic reticulum)

16848. YMR088C_ERNG_FLI_NG_Cwh41p_complex ER Glycan trimming I (YMR088C_ERNG_FLI_NG_sec_Cwh41p_complex)
   3 H2O + YMR088C_G3M9 → 3 D-glucose + YMR088C_G2M9  (endoplasmic reticulum)

16849. YMR088C_ERNG_FLII_NG_Rot2p_complex ER Glycan trimming II (YMR088C_ERNG_FLII_NG_sec_Rot2p_complex)
   3 H2O + YMR088C_G2M9 → 3 D-glucose + YMR088C_G1M9  (endoplasmic reticulum)

16850. YMR088C_ERNG_FLIII_NG_Rot2p_complex ER Glycan trimming III (YMR088C_ERNG_FLIII_NG_sec_Rot2p_complex)
   3 H2O + YMR088C_G1M9 → 3 D-glucose + YMR088C_M9  (endoplasmic reticulum)

16851. YMR088C_ERNG_FLIV_NG_Mns1p_complex ER demanosylation I (YMR088C_ERNG_FLIV_NG_sec_Mns1p_complex)
   3 H2O + YMR088C_M9 → 3 D-mannose + YMR088C_M8  (endoplasmic reticulum)

16852. YMR088C_M8_COPII_TransM_ERGL1B_sec_Sec12p_Sar1p_Sec23p_Sec24p_Bet1p_Bos1p_complex Pre budding complex forming for soluble proteins (YMR088C_COPII_TransM_ERGL1B_sec_Sec12p_Sar1p_Sec23p_Sec24p_Bet1p_Bos1p_complex)
   H2O + GTP + YMR088C_M8 → H+ + phosphate + GDP + YMR088C_M8_COP_coated  (endoplasmic reticulum)

16853. YMR088C M9 ERAD misfold sec Kar2p complex (YMR088C_misfold_ERAD_sec_Kar2p_complex)
   14 H2O + 14 ATP + YMR088C_M9 → 14 H+ + 14 phosphate + 14 ADP + YMR088C_M9_misf  (endoplasmic reticulum)

16854. YMR088C M9 ERAD2B (YMR088C_ERAD2B)
   YMR088C_M9_misf → YMR088C_M9_misf_G1  (endoplasmic reticulum)

16855. YMR088C_M9_ER demanosylation_s_ERAD3A_sec_Mns1p_complex (YMR088C_ERAD3A_sec_Mns1p_complex)
   3 H2O + YMR088C_M9_misf_G1 → 3 D-mannose + YMR088C_M9_misf_G2  (endoplasmic reticulum)

16856. YMR088C_M9_ERNG_FL_NG_Htm1p_Pdi1P complex ER demanosylation (YMR088C_ERAD4A_sec_Mnl1p_Pdi1p_complex)
   3 H2O + YMR088C_M9_misf_G2 → 3 D-mannose + YMR088C_M9_misf_G3  (endoplasmic reticulum)

16857. YMR088C M9 GPImisfoldII (YMR088C_ERAD5B)
   YMR088C_M9_misf_G3 → YMR088C_M9_misf_G4  (endoplasmic reticulum)

16858. YMR088C_M9_Survaliancecplx formation of misfoled protein_Yos9p_Hrd3p_Hrd1p_Usa1p_Der1p (YMR088C_ERADL_sec_Cue1p_Ubc6p_Ubc7p_Yos9p_Hrd1p_Hrd3p_Der1p_Usa1p_complex)
   YMR088C_M9_misf_G4 → YMR088C_M9_misf_G5  (endoplasmic reticulum)

16859. YMR088C M9 cycle accumulation (YMR088C_cycle_accumulation)
   YMR088C_M9_misf → YMR088C_M9_misf2  (endoplasmic reticulum)

16860. YMR088C M9 cycle accumulation sec acc kar2p complex (YMR088C_cycle_accumulation_sec_acc_Kar2p_complex)
   140 H2O + 140 ATP + YMR088C_M9_misf2 → 140 H+ + 140 phosphate + 140 ADP + YMR088C_M9_misfolding_acc  (endoplasmic reticulum)

16861. YMR105C folding into c (YMR105C_folding_c)
   YMR105C_peptide → YMR105C_folding  (cytoplasm)

16862. YMR105C Misfolding (YMR105C_misfold_c)
   YMR105C_folding → YMR105C_misfolding  (cytoplasm)

16863. YMR105C Misfolding (YMR105C_degradation_misfolding_c)
   YMR105C_misfolding → YMR105C_subunit  (cytoplasm)

16864. r_YMR105C_subunit_degradation
   739 H2O + 739 ATP + YMR105C_subunit → 739 H+ + 739 phosphate + 35 L-glutamate + 9 L-methionine + 39 L-alanine + 13 L-glutamine + 739 ADP + 36 L-aspartate + 52 L-glycine + 17 L-arginine + 28 L-asparagine + 38 L-serine + 6 L-cysteine + 11 L-histidine + 44 L-isoleucine + 27 L-proline + 33 L-threonine + 7 L-tryptophan + 27 L-tyrosine + 38 L-leucine + 49 L-lysine + 29 L-phenylalanine + 32 L-valine  (cytoplasm)

16865. YMR113W folding into c (YMR113W_folding_c)
   YMR113W_peptide → YMR113W_folding  (cytoplasm)

16866. YMR113W Misfolding (YMR113W_misfold_c)
   YMR113W_folding → YMR113W_misfolding  (cytoplasm)

16867. YMR113W Misfolding (YMR113W_degradation_misfolding_c)
   YMR113W_misfolding → YMR113W_subunit  (cytoplasm)

16868. r_YMR113W_subunit_degradation
   555 H2O + 555 ATP + YMR113W_subunit → 555 H+ + 555 phosphate + 27 L-glutamate + 10 L-methionine + 19 L-alanine + 17 L-glutamine + 555 ADP + 19 L-aspartate + 29 L-glycine + 19 L-arginine + 28 L-asparagine + 25 L-serine + 11 L-cysteine + 13 L-histidine + 31 L-isoleucine + 17 L-proline + 27 L-threonine + 4 L-tryptophan + 13 L-tyrosine + 53 L-leucine + 23 L-lysine + 12 L-phenylalanine + 31 L-valine  (cytoplasm)

16869. YMR120C folding into c (YMR120C_folding_c)
   YMR120C_peptide → YMR120C_folding  (cytoplasm)

16870. YMR120C Misfolding (YMR120C_misfold_c)
   YMR120C_folding → YMR120C_misfolding  (cytoplasm)

16871. YMR120C Misfolding (YMR120C_degradation_misfolding_c)
   YMR120C_misfolding → YMR120C_subunit  (cytoplasm)

16872. r_YMR120C_subunit_degradation
   769 H2O + 769 ATP + YMR120C_subunit → 769 H+ + 769 phosphate + 38 L-glutamate + 7 L-methionine + 61 L-alanine + 22 L-glutamine + 769 ADP + 35 L-aspartate + 35 L-glycine + 28 L-arginine + 24 L-asparagine + 45 L-serine + 6 L-cysteine + 12 L-histidine + 41 L-isoleucine + 31 L-proline + 24 L-threonine + 6 L-tryptophan + 22 L-tyrosine + 49 L-leucine + 39 L-lysine + 21 L-phenylalanine + 47 L-valine  (cytoplasm)

16873. YMR162C_Post_translation_PSTA_sec_RAC_complex
   YMR162C_peptide → YMR162C_translocate_1  (cytoplasm)

16874. YMR162C_Post_translation_PSTA_sec_Ssa1_Ydj1_Snl1_complex
   H2O + ATP + YMR162C_translocate_1 → H+ + phosphate + ADP + YMR162C_translocate_2  (cytoplasm)

16875. YMR162C_Post_translation_PSTA_sec_SEC61SEC63C_complex
   YMR162C_translocate_2 → YMR162C_translocate_3  (cytoplasm)

16876. YMR165C folding into c (YMR165C_folding_c)
   YMR165C_peptide → YMR165C_folding  (cytoplasm)

16877. YMR165C Misfolding (YMR165C_misfold_c)
   YMR165C_folding → YMR165C_misfolding  (cytoplasm)

16878. YMR165C Misfolding (YMR165C_degradation_misfolding_c)
   YMR165C_misfolding → YMR165C_subunit  (cytoplasm)

16879. r_YMR165C_subunit_degradation
   1120 H2O + 1120 ATP + YMR165C_subunit → 1120 H+ + 1120 phosphate + 63 L-glutamate + 17 L-methionine + 34 L-alanine + 22 L-glutamine + 1120 ADP + 77 L-aspartate + 53 L-glycine + 38 L-arginine + 55 L-asparagine + 111 L-serine + 3 L-cysteine + 14 L-histidine + 45 L-isoleucine + 41 L-proline + 60 L-threonine + 5 L-tryptophan + 16 L-tyrosine + 69 L-leucine + 60 L-lysine + 30 L-phenylalanine + 50 L-valine  (cytoplasm)

16880. YMR169C folding into c (YMR169C_folding_c)
   YMR169C_peptide → YMR169C_folding  (cytoplasm)

16881. YMR169C Misfolding (YMR169C_misfold_c)
   YMR169C_folding → YMR169C_misfolding  (cytoplasm)

16882. YMR169C Misfolding (YMR169C_degradation_misfolding_c)
   YMR169C_misfolding → YMR169C_subunit  (cytoplasm)

16883. r_YMR169C_subunit_degradation
   657 H2O + 657 ATP + YMR169C_subunit → 657 H+ + 657 phosphate + 30 L-glutamate + 9 L-methionine + 43 L-alanine + 17 L-glutamine + 657 ADP + 32 L-aspartate + 39 L-glycine + 10 L-arginine + 22 L-asparagine + 33 L-serine + 6 L-cysteine + 4 L-histidine + 35 L-isoleucine + 24 L-proline + 33 L-threonine + 5 L-tryptophan + 16 L-tyrosine + 37 L-leucine + 46 L-lysine + 29 L-phenylalanine + 37 L-valine  (cytoplasm)

16884. YMR170C folding into c (YMR170C_folding_c)
   YMR170C_peptide → YMR170C_folding  (cytoplasm)

16885. YMR170C Misfolding (YMR170C_misfold_c)
   YMR170C_folding → YMR170C_misfolding  (cytoplasm)

16886. YMR170C Misfolding (YMR170C_degradation_misfolding_c)
   YMR170C_misfolding → YMR170C_subunit  (cytoplasm)

16887. r_YMR170C_subunit_degradation
   657 H2O + 657 ATP + YMR170C_subunit → 657 H+ + 657 phosphate + 25 L-glutamate + 7 L-methionine + 46 L-alanine + 19 L-glutamine + 657 ADP + 34 L-aspartate + 39 L-glycine + 9 L-arginine + 22 L-asparagine + 35 L-serine + 6 L-cysteine + 4 L-histidine + 33 L-isoleucine + 24 L-proline + 33 L-threonine + 6 L-tryptophan + 17 L-tyrosine + 41 L-leucine + 43 L-lysine + 29 L-phenylalanine + 35 L-valine  (cytoplasm)

16888. YMR202W signal peptide recognition (YMR202W_co_translation_TC_sec_SRPC_complex)
   YMR202W_peptide → YMR202W_translocate_1  (cytoplasm)

16889. YMR202W signal peptide recognition (YMR202W_co_translation_TC_sec_SRC_complex)
   YMR202W_translocate_1 → YMR202W_translocate_2  (cytoplasm)

16890. Biding of YMR202W-SRPC-SRC to the translocator SEC61C SRCPC and SRC dissociation (YMR202W_co_translation_TC_sec_SEC61C_complex)
   2 H2O + 2 GTP + YMR202W_translocate_2 → H+ + 2 phosphate + 2 GDP + YMR202W_translocate_3  (cytoplasm)

16891. Biding of YMR202W-SRPC-SRC to the translocator SEC61C alternative SRCPC and SRC dissociation (YMR202W_co_translation_TC_sec_SSH1C_complex)
   2 H2O + 2 GTP + YMR202W_translocate_2 → H+ + 2 phosphate + 2 GDP + YMR202W_translocate_3  (cytoplasm)

16892. YMR205C folding into c (YMR205C_folding_c)
   YMR205C_peptide → YMR205C_folding  (cytoplasm)

16893. YMR205C Misfolding (YMR205C_misfold_c)
   YMR205C_folding → YMR205C_misfolding  (cytoplasm)

16894. YMR205C Misfolding (YMR205C_degradation_misfolding_c)
   YMR205C_misfolding → YMR205C_subunit  (cytoplasm)

16895. r_YMR205C_subunit_degradation
   1246 H2O + 1246 ATP + YMR205C_subunit → 1246 H+ + 1246 phosphate + 60 L-glutamate + 25 L-methionine + 99 L-alanine + 27 L-glutamine + 1246 ADP + 50 L-aspartate + 70 L-glycine + 52 L-arginine + 43 L-asparagine + 77 L-serine + 11 L-cysteine + 19 L-histidine + 56 L-isoleucine + 42 L-proline + 64 L-threonine + 10 L-tryptophan + 34 L-tyrosine + 77 L-leucine + 50 L-lysine + 26 L-phenylalanine + 68 L-valine  (cytoplasm)

16896. YMR208W folding into c (YMR208W_folding_c)
   YMR208W_peptide → YMR208W_folding  (cytoplasm)

16897. YMR208W Misfolding (YMR208W_misfold_c)
   YMR208W_folding → YMR208W_misfolding  (cytoplasm)

16898. YMR208W Misfolding (YMR208W_degradation_misfolding_c)
   YMR208W_misfolding → YMR208W_subunit  (cytoplasm)

16899. r_YMR208W_subunit_degradation
   575 H2O + 575 ATP + YMR208W_subunit → 575 H+ + 575 phosphate + 24 L-glutamate + 8 L-methionine + 31 L-alanine + 15 L-glutamine + 575 ADP + 27 L-aspartate + 30 L-glycine + 9 L-arginine + 24 L-asparagine + 38 L-serine + 9 L-cysteine + 10 L-histidine + 30 L-isoleucine + 17 L-proline + 29 L-threonine + 3 L-tryptophan + 9 L-tyrosine + 61 L-leucine + 30 L-lysine + 21 L-phenylalanine + 19 L-valine  (cytoplasm)

16900. YMR210W folding into c (YMR210W_folding_c)
   YMR210W_peptide → YMR210W_folding  (cytoplasm)

16901. YMR210W Misfolding (YMR210W_misfold_c)
   YMR210W_folding → YMR210W_misfolding  (cytoplasm)

16902. YMR210W Misfolding (YMR210W_degradation_misfolding_c)
   YMR210W_misfolding → YMR210W_subunit  (cytoplasm)

16903. r_YMR210W_subunit_degradation
   583 H2O + 583 ATP + YMR210W_subunit → 583 H+ + 583 phosphate + 27 L-glutamate + 10 L-methionine + 21 L-alanine + 8 L-glutamine + 583 ADP + 27 L-aspartate + 30 L-glycine + 29 L-arginine + 28 L-asparagine + 25 L-serine + 7 L-cysteine + 12 L-histidine + 29 L-isoleucine + 28 L-proline + 28 L-threonine + 3 L-tryptophan + 25 L-tyrosine + 39 L-leucine + 30 L-lysine + 22 L-phenylalanine + 22 L-valine  (cytoplasm)

16904. YMR217W folding into c (YMR217W_folding_c)
   YMR217W_peptide → YMR217W_folding  (cytoplasm)

16905. YMR217W Misfolding (YMR217W_misfold_c)
   YMR217W_folding → YMR217W_misfolding  (cytoplasm)

16906. YMR217W Misfolding (YMR217W_degradation_misfolding_c)
   YMR217W_misfolding → YMR217W_subunit  (cytoplasm)

16907. r_YMR217W_subunit_degradation
   682 H2O + 682 ATP + YMR217W_subunit → 682 H+ + 682 phosphate + 38 L-glutamate + 13 L-methionine + 32 L-alanine + 16 L-glutamine + 682 ADP + 29 L-aspartate + 43 L-glycine + 20 L-arginine + 21 L-asparagine + 26 L-serine + 5 L-cysteine + 17 L-histidine + 42 L-isoleucine + 24 L-proline + 32 L-threonine + 7 L-tryptophan + 14 L-tyrosine + 46 L-leucine + 38 L-lysine + 21 L-phenylalanine + 42 L-valine  (cytoplasm)

16908. YMR220W folding into c (YMR220W_folding_c)
   YMR220W_peptide → YMR220W_folding  (cytoplasm)

16909. YMR220W Misfolding (YMR220W_misfold_c)
   YMR220W_folding → YMR220W_misfolding  (cytoplasm)

16910. YMR220W Misfolding (YMR220W_degradation_misfolding_c)
   YMR220W_misfolding → YMR220W_subunit  (cytoplasm)

16911. r_YMR220W_subunit_degradation
   586 H2O + 586 ATP + YMR220W_subunit → 586 H+ + 586 phosphate + 25 L-glutamate + 7 L-methionine + 33 L-alanine + 15 L-glutamine + 586 ADP + 36 L-aspartate + 30 L-glycine + 22 L-arginine + 17 L-asparagine + 38 L-serine + 6 L-cysteine + 15 L-histidine + 25 L-isoleucine + 17 L-proline + 23 L-threonine + 6 L-tryptophan + 17 L-tyrosine + 38 L-leucine + 31 L-lysine + 19 L-phenylalanine + 32 L-valine  (cytoplasm)

16912. YMR246W folding into c (YMR246W_folding_c)
   YMR246W_peptide → YMR246W_folding  (cytoplasm)

16913. YMR246W Misfolding (YMR246W_misfold_c)
   YMR246W_folding → YMR246W_misfolding  (cytoplasm)

16914. YMR246W Misfolding (YMR246W_degradation_misfolding_c)
   YMR246W_misfolding → YMR246W_subunit  (cytoplasm)

16915. r_YMR246W_subunit_degradation
   902 H2O + 902 ATP + YMR246W_subunit → 902 H+ + 902 phosphate + 53 L-glutamate + 15 L-methionine + 47 L-alanine + 14 L-glutamine + 902 ADP + 35 L-aspartate + 57 L-glycine + 23 L-arginine + 32 L-asparagine + 30 L-serine + 12 L-cysteine + 14 L-histidine + 59 L-isoleucine + 32 L-proline + 44 L-threonine + 11 L-tryptophan + 25 L-tyrosine + 58 L-leucine + 58 L-lysine + 26 L-phenylalanine + 50 L-valine  (cytoplasm)

16916. YMR250W folding into c (YMR250W_folding_c)
   YMR250W_peptide → YMR250W_folding  (cytoplasm)

16917. YMR250W Misfolding (YMR250W_misfold_c)
   YMR250W_folding → YMR250W_misfolding  (cytoplasm)

16918. YMR250W Misfolding (YMR250W_degradation_misfolding_c)
   YMR250W_misfolding → YMR250W_subunit  (cytoplasm)

16919. r_YMR250W_subunit_degradation
   760 H2O + 760 ATP + YMR250W_subunit → 760 H+ + 760 phosphate + 44 L-glutamate + 15 L-methionine + 34 L-alanine + 22 L-glutamine + 760 ADP + 29 L-aspartate + 38 L-glycine + 23 L-arginine + 29 L-asparagine + 48 L-serine + 8 L-cysteine + 25 L-histidine + 30 L-isoleucine + 29 L-proline + 28 L-threonine + 9 L-tryptophan + 17 L-tyrosine + 60 L-leucine + 39 L-lysine + 26 L-phenylalanine + 33 L-valine  (cytoplasm)

16920. YMR251W folding into c (YMR251W_folding_c)
   YMR251W_peptide → YMR251W_folding  (cytoplasm)

16921. YMR251W Misfolding (YMR251W_misfold_c)
   YMR251W_folding → YMR251W_misfolding  (cytoplasm)

16922. YMR251W Misfolding (YMR251W_degradation_misfolding_c)
   YMR251W_misfolding → YMR251W_subunit  (cytoplasm)

16923. r_YMR251W_subunit_degradation
   475 H2O + 475 ATP + YMR251W_subunit → 475 H+ + 475 phosphate + 23 L-glutamate + 3 L-methionine + 23 L-alanine + 8 L-glutamine + 475 ADP + 25 L-aspartate + 20 L-glycine + 24 L-arginine + 20 L-asparagine + 19 L-serine + 5 L-cysteine + 11 L-histidine + 25 L-isoleucine + 20 L-proline + 23 L-threonine + 9 L-tryptophan + 20 L-tyrosine + 28 L-leucine + 24 L-lysine + 17 L-phenylalanine + 20 L-valine  (cytoplasm)

16924. YMR261C folding into c (YMR261C_folding_c)
   YMR261C_peptide → YMR261C_folding  (cytoplasm)

16925. YMR261C Misfolding (YMR261C_misfold_c)
   YMR261C_folding → YMR261C_misfolding  (cytoplasm)

16926. YMR261C Misfolding (YMR261C_degradation_misfolding_c)
   YMR261C_misfolding → YMR261C_subunit  (cytoplasm)

16927. r_YMR261C_subunit_degradation
   1370 H2O + 1370 ATP + YMR261C_subunit → 1370 H+ + 1370 phosphate + 71 L-glutamate + 21 L-methionine + 66 L-alanine + 40 L-glutamine + 1370 ADP + 57 L-aspartate + 40 L-glycine + 43 L-arginine + 68 L-asparagine + 122 L-serine + 13 L-cysteine + 29 L-histidine + 68 L-isoleucine + 46 L-proline + 45 L-threonine + 13 L-tryptophan + 36 L-tyrosine + 81 L-leucine + 67 L-lysine + 50 L-phenylalanine + 79 L-valine  (cytoplasm)

16928. YMR271C folding into c (YMR271C_folding_c)
   YMR271C_peptide → YMR271C_folding  (cytoplasm)

16929. YMR271C Misfolding (YMR271C_misfold_c)
   YMR271C_folding → YMR271C_misfolding  (cytoplasm)

16930. YMR271C Misfolding (YMR271C_degradation_misfolding_c)
   YMR271C_misfolding → YMR271C_subunit  (cytoplasm)

16931. r_YMR271C_subunit_degradation
   295 H2O + 295 ATP + YMR271C_subunit → 295 H+ + 295 phosphate + 15 L-glutamate + 4 L-methionine + 21 L-alanine + 11 L-glutamine + 295 ADP + 7 L-aspartate + 18 L-glycine + 10 L-arginine + 9 L-asparagine + 19 L-serine + 3 L-cysteine + 2 L-histidine + 20 L-isoleucine + 6 L-proline + 11 L-threonine + 8 L-tyrosine + 20 L-leucine + 15 L-lysine + 12 L-phenylalanine + 17 L-valine  (cytoplasm)

16932. YMR272C_Post_translation_PSTA_sec_RAC_complex
   YMR272C_peptide → YMR272C_translocate_1  (cytoplasm)

16933. YMR272C_Post_translation_PSTA_sec_Ssa1_Ydj1_Snl1_complex
   H2O + ATP + YMR272C_translocate_1 → H+ + phosphate + ADP + YMR272C_translocate_2  (cytoplasm)

16934. YMR272C_Post_translation_PSTA_sec_SEC61SEC63C_complex
   YMR272C_translocate_2 → YMR272C_translocate_3  (cytoplasm)

16935. YMR278W folding into c (YMR278W_folding_c)
   YMR278W_peptide → YMR278W_folding  (cytoplasm)

16936. YMR278W Misfolding (YMR278W_misfold_c)
   YMR278W_folding → YMR278W_misfolding  (cytoplasm)

16937. YMR278W Misfolding (YMR278W_degradation_misfolding_c)
   YMR278W_misfolding → YMR278W_subunit  (cytoplasm)

16938. r_YMR278W_subunit_degradation
   808 H2O + 808 ATP + YMR278W_subunit → 808 H+ + 808 phosphate + 43 L-glutamate + 18 L-methionine + 38 L-alanine + 22 L-glutamine + 808 ADP + 38 L-aspartate + 36 L-glycine + 21 L-arginine + 32 L-asparagine + 35 L-serine + 6 L-cysteine + 19 L-histidine + 35 L-isoleucine + 35 L-proline + 30 L-threonine + 10 L-tryptophan + 28 L-tyrosine + 50 L-leucine + 47 L-lysine + 35 L-phenylalanine + 45 L-valine  (cytoplasm)

16939. YMR281W signal peptide recognition (YMR281W_co_translation_TC_sec_SRPC_complex)
   YMR281W_peptide → YMR281W_translocate_1  (cytoplasm)

16940. YMR281W signal peptide recognition (YMR281W_co_translation_TC_sec_SRC_complex)
   YMR281W_translocate_1 → YMR281W_translocate_2  (cytoplasm)

16941. Biding of YMR281W-SRPC-SRC to the translocator SEC61C SRCPC and SRC dissociation (YMR281W_co_translation_TC_sec_SEC61C_complex)
   2 H2O + 2 GTP + YMR281W_translocate_2 → H+ + 2 phosphate + 2 GDP + YMR281W_translocate_3  (cytoplasm)

16942. Biding of YMR281W-SRPC-SRC to the translocator SEC61C alternative SRCPC and SRC dissociation (YMR281W_co_translation_TC_sec_SSH1C_complex)
   2 H2O + 2 GTP + YMR281W_translocate_2 → H+ + 2 phosphate + 2 GDP + YMR281W_translocate_3  (cytoplasm)

16943. YMR289W folding into c (YMR289W_folding_c)
   YMR289W_peptide → YMR289W_folding  (cytoplasm)

16944. YMR289W Misfolding (YMR289W_misfold_c)
   YMR289W_folding → YMR289W_misfolding  (cytoplasm)

16945. YMR289W Misfolding (YMR289W_degradation_misfolding_c)
   YMR289W_misfolding → YMR289W_subunit  (cytoplasm)

16946. r_YMR289W_subunit_degradation
   486 H2O + 486 ATP + YMR289W_subunit → 486 H+ + 486 phosphate + 26 L-glutamate + 14 L-methionine + 14 L-alanine + 13 L-glutamine + 486 ADP + 24 L-aspartate + 22 L-glycine + 22 L-arginine + 21 L-asparagine + 29 L-serine + 8 L-cysteine + 5 L-histidine + 28 L-isoleucine + 12 L-proline + 23 L-threonine + 3 L-tryptophan + 15 L-tyrosine + 37 L-leucine + 22 L-lysine + 14 L-phenylalanine + 23 L-valine  (cytoplasm)

16947. YMR296C_Post_translation_PSTA_sec_RAC_complex
   YMR296C_peptide → YMR296C_translocate_1  (cytoplasm)

16948. YMR296C_Post_translation_PSTA_sec_Ssa1_Ydj1_Snl1_complex
   H2O + ATP + YMR296C_translocate_1 → H+ + phosphate + ADP + YMR296C_translocate_2  (cytoplasm)

16949. YMR296C_Post_translation_PSTA_sec_SEC61SEC63C_complex
   YMR296C_translocate_2 → YMR296C_translocate_3  (cytoplasm)

16950. YMR298W signal peptide recognition (YMR298W_co_translation_TC_sec_SRPC_complex)
   YMR298W_peptide → YMR298W_translocate_1  (cytoplasm)

16951. YMR298W signal peptide recognition (YMR298W_co_translation_TC_sec_SRC_complex)
   YMR298W_translocate_1 → YMR298W_translocate_2  (cytoplasm)

16952. Biding of YMR298W-SRPC-SRC to the translocator SEC61C SRCPC and SRC dissociation (YMR298W_co_translation_TC_sec_SEC61C_complex)
   2 H2O + 2 GTP + YMR298W_translocate_2 → H+ + 2 phosphate + 2 GDP + YMR298W_translocate_3  (cytoplasm)

16953. Biding of YMR298W-SRPC-SRC to the translocator SEC61C alternative SRCPC and SRC dissociation (YMR298W_co_translation_TC_sec_SSH1C_complex)
   2 H2O + 2 GTP + YMR298W_translocate_2 → H+ + 2 phosphate + 2 GDP + YMR298W_translocate_3  (cytoplasm)

16954. YMR300C folding into c (YMR300C_folding_c)
   YMR300C_peptide → YMR300C_folding  (cytoplasm)

16955. YMR300C Misfolding (YMR300C_misfold_c)
   YMR300C_folding → YMR300C_misfolding  (cytoplasm)

16956. YMR300C Misfolding (YMR300C_degradation_misfolding_c)
   YMR300C_misfolding → YMR300C_subunit  (cytoplasm)

16957. r_YMR300C_subunit_degradation
   663 H2O + 663 ATP + YMR300C_subunit → 663 H+ + 663 phosphate + 36 L-glutamate + 11 L-methionine + 39 L-alanine + 12 L-glutamine + 663 ADP + 31 L-aspartate + 41 L-glycine + 31 L-arginine + 31 L-asparagine + 28 L-serine + 14 L-cysteine + 10 L-histidine + 32 L-isoleucine + 21 L-proline + 23 L-threonine + 25 L-tyrosine + 38 L-leucine + 29 L-lysine + 20 L-phenylalanine + 39 L-valine  (cytoplasm)

16958. YMR303C folding into c (YMR303C_folding_c)
   YMR303C_peptide → YMR303C_folding  (cytoplasm)

16959. YMR303C Misfolding (YMR303C_misfold_c)
   YMR303C_folding → YMR303C_misfolding  (cytoplasm)

16960. YMR303C Misfolding (YMR303C_degradation_misfolding_c)
   YMR303C_misfolding → YMR303C_subunit  (cytoplasm)

16961. r_YMR303C_subunit_degradation
   452 H2O + 452 ATP + YMR303C_subunit → 452 H+ + 452 phosphate + 21 L-glutamate + 6 L-methionine + 37 L-alanine + 6 L-glutamine + 452 ADP + 15 L-aspartate + 42 L-glycine + 8 L-arginine + 13 L-asparagine + 24 L-serine + 8 L-cysteine + 11 L-histidine + 22 L-isoleucine + 15 L-proline + 14 L-threonine + 5 L-tryptophan + 13 L-tyrosine + 25 L-leucine + 24 L-lysine + 8 L-phenylalanine + 32 L-valine  (cytoplasm)

16962. YMR306W_Post_translation_PSTA_sec_RAC_complex
   YMR306W_peptide → YMR306W_translocate_1  (cytoplasm)

16963. YMR306W_Post_translation_PSTA_sec_Ssa1_Ydj1_Snl1_complex
   H2O + ATP + YMR306W_translocate_1 → H+ + phosphate + ADP + YMR306W_translocate_2  (cytoplasm)

16964. YMR306W_Post_translation_PSTA_sec_SEC61SEC63C_complex
   YMR306W_translocate_2 → YMR306W_translocate_3  (cytoplasm)

16965. YMR306W_ERNG_NG_OSTC_complex ER N-glycosylation (YMR306W_ERNG_NG_sec_OSTC_complex)
   8 Glucose(3)Mannose(9)GlucoseNAc(2)-PP-dolichol + YMR306W → 8 dolichyl phosphate + YMR306W_G3M9  (endoplasmic reticulum)

16966. YMR306W_ERNG_FLI_NG_Cwh41p_complex ER Glycan trimming I (YMR306W_ERNG_FLI_NG_sec_Cwh41p_complex)
   8 H2O + YMR306W_G3M9 → 8 D-glucose + YMR306W_G2M9  (endoplasmic reticulum)

16967. YMR306W_ERNG_FLII_NG_Rot2p_complex ER Glycan trimming II (YMR306W_ERNG_FLII_NG_sec_Rot2p_complex)
   8 H2O + YMR306W_G2M9 → 8 D-glucose + YMR306W_G1M9  (endoplasmic reticulum)

16968. YMR306W_ERNG_FLIII_NG_Rot2p_complex ER Glycan trimming III (YMR306W_ERNG_FLIII_NG_sec_Rot2p_complex)
   8 H2O + YMR306W_G1M9 → 8 D-glucose + YMR306W_M9  (endoplasmic reticulum)

16969. YMR306W_ERNG_FLIV_NG_Mns1p_complex ER demanosylation I (YMR306W_ERNG_FLIV_NG_sec_Mns1p_complex)
   8 H2O + YMR306W_M9 → 8 D-mannose + YMR306W_M8  (endoplasmic reticulum)

16970. YMR306W_M8_COPII_TransM_ERGL1B_sec_Sec12p_Sar1p_Sec23p_Sec24p_Bet1p_Bos1p_complex Pre budding complex forming for soluble proteins (YMR306W_COPII_TransM_ERGL1B_sec_Sec12p_Sar1p_Sec23p_Sec24p_Bet1p_Bos1p_complex)
   H2O + GTP + YMR306W_M8 → H+ + phosphate + GDP + YMR306W_M8_COP_coated  (endoplasmic reticulum)

16971. YMR306W M9 ERAD misfold sec Kar2p complex (YMR306W_misfold_ERAD_sec_Kar2p_complex)
   45 H2O + 45 ATP + YMR306W_M9 → 45 H+ + 45 phosphate + 45 ADP + YMR306W_M9_misf  (endoplasmic reticulum)

16972. YMR306W M9 ERAD2B (YMR306W_ERAD2B)
   YMR306W_M9_misf → YMR306W_M9_misf_G1  (endoplasmic reticulum)

16973. YMR306W_M9_ER demanosylation_s_ERAD3A_sec_Mns1p_complex (YMR306W_ERAD3A_sec_Mns1p_complex)
   8 H2O + YMR306W_M9_misf_G1 → 8 D-mannose + YMR306W_M9_misf_G2  (endoplasmic reticulum)

16974. YMR306W_M9_ERNG_FL_NG_Htm1p_Pdi1P complex ER demanosylation (YMR306W_ERAD4A_sec_Mnl1p_Pdi1p_complex)
   8 H2O + YMR306W_M9_misf_G2 → 8 D-mannose + YMR306W_M9_misf_G3  (endoplasmic reticulum)

16975. YMR306W M9 GPImisfoldII (YMR306W_ERAD5B)
   YMR306W_M9_misf_G3 → YMR306W_M9_misf_G4  (endoplasmic reticulum)

16976. YMR306W_M9_Survaliancecplx formation of misfoled protein_Yos9p_Hrd3p_Hrd1p_Usa1p_Der1p (YMR306W_ERADL_sec_Cue1p_Ubc6p_Ubc7p_Yos9p_Hrd1p_Hrd3p_Der1p_Usa1p_complex)
   YMR306W_M9_misf_G4 → YMR306W_M9_misf_G5  (endoplasmic reticulum)

16977. YMR306W M9 cycle accumulation (YMR306W_cycle_accumulation)
   YMR306W_M9_misf → YMR306W_M9_misf2  (endoplasmic reticulum)

16978. YMR306W M9 cycle accumulation sec acc kar2p complex (YMR306W_cycle_accumulation_sec_acc_Kar2p_complex)
   450 H2O + 450 ATP + YMR306W_M9_misf2 → 450 H+ + 450 phosphate + 450 ADP + YMR306W_M9_misfolding_acc  (endoplasmic reticulum)

16979. YMR318C folding into c (YMR318C_folding_c)
   YMR318C_peptide → YMR318C_folding  (cytoplasm)

16980. YMR318C Misfolding (YMR318C_misfold_c)
   YMR318C_folding → YMR318C_misfolding  (cytoplasm)

16981. YMR318C Misfolding (YMR318C_degradation_misfolding_c)
   YMR318C_misfolding → YMR318C_subunit  (cytoplasm)

16982. r_YMR318C_subunit_degradation
   468 H2O + 468 ATP + YMR318C_subunit → 468 H+ + 468 phosphate + 25 L-glutamate + 12 L-methionine + 19 L-alanine + 7 L-glutamine + 468 ADP + 20 L-aspartate + 38 L-glycine + 11 L-arginine + 10 L-asparagine + 26 L-serine + 10 L-cysteine + 11 L-histidine + 24 L-isoleucine + 18 L-proline + 12 L-threonine + 4 L-tryptophan + 17 L-tyrosine + 24 L-leucine + 30 L-lysine + 11 L-phenylalanine + 32 L-valine  (cytoplasm)

16983. YMR319C_Post_translation_PSTA_sec_RAC_complex
   YMR319C_peptide → YMR319C_translocate_1  (cytoplasm)

16984. YMR319C_Post_translation_PSTA_sec_Ssa1_Ydj1_Snl1_complex
   H2O + ATP + YMR319C_translocate_1 → H+ + phosphate + ADP + YMR319C_translocate_2  (cytoplasm)

16985. YMR319C_Post_translation_PSTA_sec_SEC61SEC63C_complex
   YMR319C_translocate_2 → YMR319C_translocate_3  (cytoplasm)

16986. YMR322C folding into c (YMR322C_folding_c)
   YMR322C_peptide → YMR322C_folding  (cytoplasm)

16987. YMR322C Misfolding (YMR322C_misfold_c)
   YMR322C_folding → YMR322C_misfolding  (cytoplasm)

16988. YMR322C Misfolding (YMR322C_degradation_misfolding_c)
   YMR322C_misfolding → YMR322C_subunit  (cytoplasm)

16989. r_YMR322C_subunit_degradation
   308 H2O + 308 ATP + YMR322C_subunit → 308 H+ + 308 phosphate + 12 L-glutamate + 3 L-methionine + 23 L-alanine + L-glutamine + 308 ADP + 15 L-aspartate + 21 L-glycine + 9 L-arginine + 12 L-asparagine + 15 L-serine + L-cysteine + 6 L-histidine + 19 L-isoleucine + 9 L-proline + 16 L-threonine + 2 L-tryptophan + 10 L-tyrosine + 18 L-leucine + 19 L-lysine + 15 L-phenylalanine + 12 L-valine  (cytoplasm)

16990. YMR323W folding into c (YMR323W_folding_c)
   YMR323W_peptide → YMR323W_folding  (cytoplasm)

16991. YMR323W Misfolding (YMR323W_misfold_c)
   YMR323W_folding → YMR323W_misfolding  (cytoplasm)

16992. YMR323W Misfolding (YMR323W_degradation_misfolding_c)
   YMR323W_misfolding → YMR323W_subunit  (cytoplasm)

16993. r_YMR323W_subunit_degradation
   568 H2O + 568 ATP + YMR323W_subunit → 568 H+ + 568 phosphate + 30 L-glutamate + 9 L-methionine + 46 L-alanine + 11 L-glutamine + 568 ADP + 27 L-aspartate + 38 L-glycine + 17 L-arginine + 21 L-asparagine + 32 L-serine + 7 L-cysteine + 10 L-histidine + 33 L-isoleucine + 16 L-proline + 19 L-threonine + 5 L-tryptophan + 14 L-tyrosine + 37 L-leucine + 26 L-lysine + 12 L-phenylalanine + 28 L-valine  (cytoplasm)

16994. YNL009W folding into c (YNL009W_folding_c)
   YNL009W_peptide → YNL009W_folding  (cytoplasm)

16995. YNL009W Misfolding (YNL009W_misfold_c)
   YNL009W_folding → YNL009W_misfolding  (cytoplasm)

16996. YNL009W Misfolding (YNL009W_degradation_misfolding_c)
   YNL009W_misfolding → YNL009W_subunit  (cytoplasm)

16997. r_YNL009W_subunit_degradation
   546 H2O + 546 ATP + YNL009W_subunit → 546 H+ + 546 phosphate + 24 L-glutamate + 16 L-methionine + 24 L-alanine + 15 L-glutamine + 546 ADP + 31 L-aspartate + 27 L-glycine + 19 L-arginine + 18 L-asparagine + 22 L-serine + 2 L-cysteine + 7 L-histidine + 36 L-isoleucine + 12 L-proline + 29 L-threonine + 4 L-tryptophan + 12 L-tyrosine + 35 L-leucine + 47 L-lysine + 21 L-phenylalanine + 20 L-valine  (cytoplasm)

16998. YNL029C signal peptide recognition (YNL029C_co_translation_TC_sec_SRPC_complex)
   YNL029C_peptide → YNL029C_translocate_1  (cytoplasm)

16999. YNL029C signal peptide recognition (YNL029C_co_translation_TC_sec_SRC_complex)
   YNL029C_translocate_1 → YNL029C_translocate_2  (cytoplasm)

17000. Biding of YNL029C-SRPC-SRC to the translocator SEC61C SRCPC and SRC dissociation (YNL029C_co_translation_TC_sec_SEC61C_complex)
   2 H2O + 2 GTP + YNL029C_translocate_2 → H+ + 2 phosphate + 2 GDP + YNL029C_translocate_3  (cytoplasm)

17001. Biding of YNL029C-SRPC-SRC to the translocator SEC61C alternative SRCPC and SRC dissociation (YNL029C_co_translation_TC_sec_SSH1C_complex)
   2 H2O + 2 GTP + YNL029C_translocate_2 → H+ + 2 phosphate + 2 GDP + YNL029C_translocate_3  (cytoplasm)

17002. YNL029C_ERNG_NG_OSTC_complex ER N-glycosylation (YNL029C_ERNG_NG_sec_OSTC_complex)
   Glucose(3)Mannose(9)GlucoseNAc(2)-PP-dolichol + YNL029C → dolichyl phosphate + YNL029C_G3M9  (endoplasmic reticulum)

17003. YNL029C_ERNG_FLI_NG_Cwh41p_complex ER Glycan trimming I (YNL029C_ERNG_FLI_NG_sec_Cwh41p_complex)
   H2O + YNL029C_G3M9 → D-glucose + YNL029C_G2M9  (endoplasmic reticulum)

17004. YNL029C_ERNG_FLII_NG_Rot2p_complex ER Glycan trimming II (YNL029C_ERNG_FLII_NG_sec_Rot2p_complex)
   H2O + YNL029C_G2M9 → D-glucose + YNL029C_G1M9  (endoplasmic reticulum)

17005. YNL029C_ERNG_FLIII_NG_Rot2p_complex ER Glycan trimming III (YNL029C_ERNG_FLIII_NG_sec_Rot2p_complex)
   H2O + YNL029C_G1M9 → D-glucose + YNL029C_M9  (endoplasmic reticulum)

17006. YNL029C_ERNG_FLIV_NG_Mns1p_complex ER demanosylation I (YNL029C_ERNG_FLIV_NG_sec_Mns1p_complex)
   H2O + YNL029C_M9 → D-mannose + YNL029C_M8  (endoplasmic reticulum)

17007. YNL029C_M8_COPII_TransM_ERGL1B_sec_Sec12p_Sar1p_Sec23p_Sec24p_Bet1p_Bos1p_complex Pre budding complex forming for soluble proteins (YNL029C_COPII_TransM_ERGL1B_sec_Sec12p_Sar1p_Sec23p_Sec24p_Bet1p_Bos1p_complex)
   H2O + GTP + YNL029C_M8 → H+ + phosphate + GDP + YNL029C_M8_COP_coated  (endoplasmic reticulum)

17008. YNL029C M9 ERAD misfold sec Kar2p complex (YNL029C_misfold_ERAD_sec_Kar2p_complex)
   13 H2O + 13 ATP + YNL029C_M9 → 13 H+ + 13 phosphate + 13 ADP + YNL029C_M9_misf  (endoplasmic reticulum)

17009. YNL029C M9 ERAD2B (YNL029C_ERAD2B)
   YNL029C_M9_misf → YNL029C_M9_misf_G1  (endoplasmic reticulum)

17010. YNL029C_M9_ER demanosylation_s_ERAD3A_sec_Mns1p_complex (YNL029C_ERAD3A_sec_Mns1p_complex)
   H2O + YNL029C_M9_misf_G1 → D-mannose + YNL029C_M9_misf_G2  (endoplasmic reticulum)

17011. YNL029C_M9_ERNG_FL_NG_Htm1p_Pdi1P complex ER demanosylation (YNL029C_ERAD4A_sec_Mnl1p_Pdi1p_complex)
   H2O + YNL029C_M9_misf_G2 → D-mannose + YNL029C_M9_misf_G3  (endoplasmic reticulum)

17012. YNL029C M9 GPImisfoldII (YNL029C_ERAD5B)
   YNL029C_M9_misf_G3 → YNL029C_M9_misf_G4  (endoplasmic reticulum)

17013. YNL029C M9 sec Cue1p Ubc6p Ubc7p Hrd1p Hrd3p Der1p complex (YNL029C_ERADM_sec_Cue1p_Ubc6p_Ubc7p_Hrd1p_Hrd3p_Der1p_complex)
   YNL029C_M9_misf_G4 → YNL029C_M9_misf_G5  (endoplasmic reticulum)

17014. YNL029C M9 ERADM2 sec Cue1p Ubc6p Ubc7p Doa10p complex (YNL029C_ERADM2_sec_Cue1p_Ubc6p_Ubc7p_Doa10p_complex)
   YNL029C_M9_misf_G4 → YNL029C_M9_misf_G5  (endoplasmic reticulum)

17015. YNL029C M9 cycle accumulation (YNL029C_cycle_accumulation)
   YNL029C_M9_misf → YNL029C_M9_misf2  (endoplasmic reticulum)

17016. YNL029C M9 cycle accumulation sec acc kar2p complex (YNL029C_cycle_accumulation_sec_acc_Kar2p_complex)
   130 H2O + 130 ATP + YNL029C_M9_misf2 → 130 H+ + 130 phosphate + 130 ADP + YNL029C_M9_misfolding_acc  (endoplasmic reticulum)

17017. YNL036W folding into c (YNL036W_folding_c)
   YNL036W_peptide → YNL036W_folding  (cytoplasm)

17018. YNL036W Misfolding (YNL036W_misfold_c)
   YNL036W_folding → YNL036W_misfolding  (cytoplasm)

17019. YNL036W Misfolding (YNL036W_degradation_misfolding_c)
   YNL036W_misfolding → YNL036W_subunit  (cytoplasm)

17020. r_YNL036W_subunit_degradation
   287 H2O + 287 ATP + YNL036W_subunit → 287 H+ + 287 phosphate + 12 L-glutamate + 4 L-methionine + 11 L-alanine + 12 L-glutamine + 287 ADP + 9 L-aspartate + 10 L-glycine + 5 L-arginine + 19 L-asparagine + 16 L-serine + 9 L-cysteine + 10 L-histidine + 14 L-isoleucine + 7 L-proline + 18 L-threonine + 2 L-tryptophan + 8 L-tyrosine + 23 L-leucine + 14 L-lysine + 6 L-phenylalanine + 13 L-valine  (cytoplasm)

17021. YNL038W_Post_translation_PSTB_sec_Sgt2_Get4_Get5_complex
   YNL038W_peptide → YNL038W_translocate_1  (cytoplasm)

17022. YNL038W_Post_translation_PSTB_sec_Get3_complex
   H2O + ATP + YNL038W_translocate_1 → H+ + phosphate + ADP + YNL038W_translocate_2  (cytoplasm)

17023. YNL045W folding into c (YNL045W_folding_c)
   YNL045W_peptide → YNL045W_folding  (cytoplasm)

17024. YNL045W Misfolding (YNL045W_misfold_c)
   YNL045W_folding → YNL045W_misfolding  (cytoplasm)

17025. YNL045W Misfolding (YNL045W_degradation_misfolding_c)
   YNL045W_misfolding → YNL045W_subunit  (cytoplasm)

17026. r_YNL045W_subunit_degradation
   872 H2O + 872 ATP + YNL045W_subunit → 872 H+ + 872 phosphate + 39 L-glutamate + 10 L-methionine + 35 L-alanine + 25 L-glutamine + 872 ADP + 46 L-aspartate + 28 L-glycine + 29 L-arginine + 33 L-asparagine + 53 L-serine + 6 L-cysteine + 21 L-histidine + 42 L-isoleucine + 34 L-proline + 42 L-threonine + 13 L-tryptophan + 23 L-tyrosine + 66 L-leucine + 46 L-lysine + 47 L-phenylalanine + 34 L-valine  (cytoplasm)

17027. YNL048W signal peptide recognition (YNL048W_co_translation_TC_sec_SRPC_complex)
   YNL048W_peptide → YNL048W_translocate_1  (cytoplasm)

17028. YNL048W signal peptide recognition (YNL048W_co_translation_TC_sec_SRC_complex)
   YNL048W_translocate_1 → YNL048W_translocate_2  (cytoplasm)

17029. Biding of YNL048W-SRPC-SRC to the translocator SEC61C SRCPC and SRC dissociation (YNL048W_co_translation_TC_sec_SEC61C_complex)
   2 H2O + 2 GTP + YNL048W_translocate_2 → H+ + 2 phosphate + 2 GDP + YNL048W_translocate_3  (cytoplasm)

17030. Biding of YNL048W-SRPC-SRC to the translocator SEC61C alternative SRCPC and SRC dissociation (YNL048W_co_translation_TC_sec_SSH1C_complex)
   2 H2O + 2 GTP + YNL048W_translocate_2 → H+ + 2 phosphate + 2 GDP + YNL048W_translocate_3  (cytoplasm)

17031. YNL048W_ERNG_NG_OSTC_complex ER N-glycosylation (YNL048W_ERNG_NG_sec_OSTC_complex)
   4 Glucose(3)Mannose(9)GlucoseNAc(2)-PP-dolichol + YNL048W → 4 dolichyl phosphate + YNL048W_G3M9  (endoplasmic reticulum)

17032. YNL048W_ERNG_FLI_NG_Cwh41p_complex ER Glycan trimming I (YNL048W_ERNG_FLI_NG_sec_Cwh41p_complex)
   4 H2O + YNL048W_G3M9 → 4 D-glucose + YNL048W_G2M9  (endoplasmic reticulum)

17033. YNL048W_ERNG_FLII_NG_Rot2p_complex ER Glycan trimming II (YNL048W_ERNG_FLII_NG_sec_Rot2p_complex)
   4 H2O + YNL048W_G2M9 → 4 D-glucose + YNL048W_G1M9  (endoplasmic reticulum)

17034. YNL048W_ERNG_FLIII_NG_Rot2p_complex ER Glycan trimming III (YNL048W_ERNG_FLIII_NG_sec_Rot2p_complex)
   4 H2O + YNL048W_G1M9 → 4 D-glucose + YNL048W_M9  (endoplasmic reticulum)

17035. YNL048W_ERNG_FLIV_NG_Mns1p_complex ER demanosylation I (YNL048W_ERNG_FLIV_NG_sec_Mns1p_complex)
   4 H2O + YNL048W_M9 → 4 D-mannose + YNL048W_M8  (endoplasmic reticulum)

17036. YNL048W_M8_COPII_TransM_ERGL1B_sec_Sec12p_Sar1p_Sec23p_Sec24p_Bet1p_Bos1p_complex Pre budding complex forming for soluble proteins (YNL048W_COPII_TransM_ERGL1B_sec_Sec12p_Sar1p_Sec23p_Sec24p_Bet1p_Bos1p_complex)
   H2O + GTP + YNL048W_M8 → H+ + phosphate + GDP + YNL048W_M8_COP_coated  (endoplasmic reticulum)

17037. YNL048W M9 ERAD misfold sec Kar2p complex (YNL048W_misfold_ERAD_sec_Kar2p_complex)
   14 H2O + 14 ATP + YNL048W_M9 → 14 H+ + 14 phosphate + 14 ADP + YNL048W_M9_misf  (endoplasmic reticulum)

17038. YNL048W M9 ERAD2B (YNL048W_ERAD2B)
   YNL048W_M9_misf → YNL048W_M9_misf_G1  (endoplasmic reticulum)

17039. YNL048W_M9_ER demanosylation_s_ERAD3A_sec_Mns1p_complex (YNL048W_ERAD3A_sec_Mns1p_complex)
   4 H2O + YNL048W_M9_misf_G1 → 4 D-mannose + YNL048W_M9_misf_G2  (endoplasmic reticulum)

17040. YNL048W_M9_ERNG_FL_NG_Htm1p_Pdi1P complex ER demanosylation (YNL048W_ERAD4A_sec_Mnl1p_Pdi1p_complex)
   4 H2O + YNL048W_M9_misf_G2 → 4 D-mannose + YNL048W_M9_misf_G3  (endoplasmic reticulum)

17041. YNL048W M9 GPImisfoldII (YNL048W_ERAD5B)
   YNL048W_M9_misf_G3 → YNL048W_M9_misf_G4  (endoplasmic reticulum)

17042. YNL048W M9 sec Cue1p Ubc6p Ubc7p Hrd1p Hrd3p Der1p complex (YNL048W_ERADM_sec_Cue1p_Ubc6p_Ubc7p_Hrd1p_Hrd3p_Der1p_complex)
   YNL048W_M9_misf_G4 → YNL048W_M9_misf_G5  (endoplasmic reticulum)

17043. YNL048W M9 ERADM2 sec Cue1p Ubc6p Ubc7p Doa10p complex (YNL048W_ERADM2_sec_Cue1p_Ubc6p_Ubc7p_Doa10p_complex)
   YNL048W_M9_misf_G4 → YNL048W_M9_misf_G5  (endoplasmic reticulum)

17044. YNL048W M9 cycle accumulation (YNL048W_cycle_accumulation)
   YNL048W_M9_misf → YNL048W_M9_misf2  (endoplasmic reticulum)